Nicotinate and nicotinamide metabolism in Neisseria elongata
Subsystem of 495.31 (emmamglass/PATHGENN), a genome-scale metabolic model of Neisseria elongata. It holds 13 reactions and 22 genes.
The model file names no subsystems; reactions are grouped by the subsystem or pathway that their identifiers have in BiGG, VMH, KEGG or MetaCyc, so a group may be only a fragment of its pathway.
Gene identifiers with a prefix, such as nel:NELON_04720, appear to be sequence matches in KEGG and can belong to other species.

1. Rxnbwi-19.X, EC 2.7.1.23
   ATP + NAD <-> NADP + ADP + H+  (cytosol)
   Genes: nel:NELON_04720 or ase:ACPL_6857

2. Nicotinamide-D-ribonucleotide amidohydrolase, EC 3.5.1.42
   Nicotinamide ribonucleotide + H2O <-> Nicotinate ribonucleotide + NH3  (cytosol)
   Genes: nel:NELON_01550 or dal:Dalk_4012

3. Nicotinate Phosphoribosyltransferase, EC 2.4.2.11
   PPi + Nicotinate ribonucleotide <-> PRPP + Niacin  (cytosol)
   Genes: nel:NELON_08715 or aaxa:NCTC10138_01451

4. Nicotinamidase, EC 3.5.1.19, 3.5.1.4
   Nicotinamide + H2O <-> Niacin + NH3  (cytosol)
   Genes: nel:NELON_00910 or dvn:HQ394_04050 or cgy:CGLY_06165

5. Nicotinate D-ribonucleotide phosphohydrolase, EC 3.1.3.5
   H2O + Nicotinate ribonucleotide -> Nicotinate D-ribonucleoside + Phosphate  (cytosol)
   Genes: bih:BIP78_1623 or nel:NELON_05610 or nel:NELON_09775 or hip:CGSHiEE_04680

6. Atp:Nicotinamide-Nucleotide Adenylyltransferase, Nucleus, EC 2.7.7.1, 2.7.7.18
   ATP + Nicotinate ribonucleotide -> PPi + Deamido-NAD  (cytosol)
   Genes: gdj:Gdia_1083 or nel:NELON_00355

7. Nad(+) Synthase (Glutamine-Hydrolysing), EC 6.3.5.1
   Deamido-NAD + H2O + ATP + L-Glutamine -> NAD + PPi + AMP + L-Glutamate + 2 H+  (cytosol)
   Genes: lhk:LHK_01269

8. Nad(+) Synthetase, EC 6.3.1.5, 6.3.5.1
   ATP + NH3 + Deamido-NAD -> NAD + PPi + AMP + 2 H+  (cytosol)
   Genes: nel:NELON_07635

9. Nad(P)(+) Transhydrogenase (B-Specific), EC 1.6.1.1, 1.6.1.2, 1.6.1.3
   NAD + NADPH <-> NADH + NADP  (cytosol)
   Genes: nel:NELON_06160 or nmj:NM96_02225

10. Nicotinamide ribonucleotide phosphohydrolase, EC 3.1.3.5
   H2O + Nicotinamide ribonucleotide <-> N-Ribosylnicotinamide + Phosphate  (cytosol)
   Genes: bih:BIP78_1623 or nel:NELON_05610 or nel:NELON_09775 or hip:CGSHiEE_04680

11. L-Aspartate Oxidase, EC 1.4.3.16
   O2 + L-Aspartate -> H2O2 + Iminoaspartate  (cytosol)
   Genes: nek:CGZ77_01585

12. Quinolinate Synthase, EC 2.5.1.72
   Glycerone-phosphate + Iminoaspartate -> Quinolinate + 2 H2O + Phosphate + H+  (cytosol)
   Genes: nbl:GJV52_07870 or saga:M5M_19155

13. Atp:Nicotinamide-Nucleotide Adenylyltransferase, Nucleus, EC 2.7.7.1, 2.7.7.18
   ATP + Nicotinamide ribonucleotide <-> NAD + PPi  (cytosol)
   Genes: gdj:Gdia_1083 or nel:NELON_00355

Genes: nel:NELON_04720, ase:ACPL_6857, nel:NELON_01550, dal:Dalk_4012, nel:NELON_06160, nmj:NM96_02225, nel:NELON_00910, dvn:HQ394_04050, cgy:CGLY_06165, nbl:GJV52_07870, saga:M5M_19155, lhk:LHK_01269, nel:NELON_07635, nel:NELON_08715, aaxa:NCTC10138_01451, bih:BIP78_1623, nel:NELON_05610, nel:NELON_09775, hip:CGSHiEE_04680, nek:CGZ77_01585, gdj:Gdia_1083, nel:NELON_00355